Homologous recombination - Pseudoalteromonas maricaloris SCSIO 43202
KEGG pathway pfli03440
Organism: Pseudoalteromonas maricaloris SCSIO 43202 (Prokaryotes > Bacteria > other Gammaproteobacteria > Pseudoalteromonas)
Derived from the reference map by orthology, which does not show that the pathway is active here.
Class: Genetic Information Processing > Replication and repair

Genes
* recJ (CTT31_13320): single-stranded-DNA-specific exonuclease RecJ [K07462; EC 3.1.-.-]
* CTT31_16520: single-stranded DNA-binding protein [K03111]
* CTT31_00015: DNA replication/repair protein RecF [K03629]
* recO (CTT31_11705): DNA repair protein RecO [K03584]
* CTT31_06330: recombination protein RecR [K06187]
* recA (CTT31_15450): recombinase RecA [K03553]
* CTT31_01385: DNA polymerase I [K02335; EC 2.7.7.7]
* CTT31_11080: Holliday junction branch migration protein RuvA [K03550]
* CTT31_11075: Holliday junction branch migration DNA helicase RuvB [K03551; EC 5.6.2.4]
* CTT31_11085: crossover junction endodeoxyribonuclease RuvC [K01159; EC 3.1.21.10]
* CTT31_16060: ATP-dependent DNA helicase RecG [K03655; EC 5.6.2.4]
* recB (CTT31_10925): exodeoxyribonuclease V subunit beta [K03582; EC 3.1.11.5]
* recC (CTT31_10930): exodeoxyribonuclease V subunit gamma [K03583; EC 3.1.11.5]
* recD (CTT31_10920): exodeoxyribonuclease V subunit alpha [K03581; EC 3.1.11.5]
* CTT31_11600: DNA polymerase III subunit alpha [K02337; EC 2.7.7.7]
* CTT31_00010: DNA polymerase III subunit beta [K02338; EC 2.7.7.7]
* CTT31_06300: AAA family ATPase [K02343; EC 2.7.7.7]
* holA (CTT31_13535): DNA polymerase III subunit delta [K02340; EC 2.7.7.7]
* holB (CTT31_09545): DNA polymerase III subunit delta' [K02341; EC 2.7.7.7]
* CTT31_09950: DNA polymerase III subunit epsilon [K02342; EC 2.7.7.7]
* CTT31_12405: DNA polymerase III subunit epsilon [K02342; EC 2.7.7.7]
* CTT31_15170: 3'-5' exonuclease [K02342; EC 2.7.7.7]
* CTT31_19215: DNA polymerase III subunit epsilon [K02342; EC 2.7.7.7]
* CTT31_03280: DNA polymerase III subunit chi [K02339; EC 2.7.7.7]
* CTT31_01770: primosomal protein N' [K04066; EC 5.6.2.4]
* CTT31_02025: primosomal replication protein N [K02686]
* CTT31_12735: primosomal protein [K04067]
